Phenylalanine metabolism - Pseudoalteromonas sp. A25
KEGG pathway psaz00360
Organism: Pseudoalteromonas sp. A25 (Prokaryotes > Bacteria > other Gammaproteobacteria > Pseudoalteromonas)
Genes are placed on KEGG's reference pathway by orthology. The organism may not use every step.
Class: Metabolism > Amino acid metabolism

[Reactions]
- Phenylpyruvate <=> L-Phenylalanine. L-Phenylalanine + 2-Oxoglutarate <=> Phenylpyruvate + L-Glutamate (R00694, EC 2.6.1.1, 2.6.1.9). Catalysed by aspartate aminotransferase: aspC (PA25_09880); histidinol-phosphate aminotransferase: hisC (PA25_33500).
- Phenylpyruvate => 2-Hydroxyphenylacetate. Phenylpyruvate + Oxygen <=> 2-Hydroxyphenylacetate + CO2 (R01372, EC 1.13.11.27). Catalysed by 4-hydroxyphenylpyruvate dioxygenase: hppD (PA25_08270).
- 2-Phenylacetamide => Phenylacetic acid. 2-Phenylacetamide + H2O <=> Phenylacetic acid + Ammonia (R02540, EC 3.5.1.4). Catalysed by amidase: gatAX (PA25_39180).
- L-Phenylalanine => 2-Phenylacetamide. L-Phenylalanine + Oxygen <=> 2-Phenylacetamide + CO2 (R00698, EC 1.11.1.21). Catalysed by catalase-peroxidase: PA25_31870.
- Phenethylamine <=> Phenylacetaldehyde. Phenethylamine + Oxygen + H2O <=> Phenylacetaldehyde + Ammonia + Hydrogen peroxide (R02613, EC 1.4.3.4). Catalysed by monoamine oxidase: PA25_36270.
- L-Phenylalanine => L-Tyrosine. Tetrahydrobiopterin + L-Phenylalanine + Oxygen <=> Dihydrobiopterin + L-Tyrosine + H2O (R01795, EC 1.14.16.1). Catalysed by phenylalanine-4-hydroxylase: phhA (PA25_22800).
